TBepi4208Balanced (celawson87/reverseEcology): Photorespiration (oxidative C2 cycle)|Glycolate, glyoxylate interconversions
Organism: an organism or community that the file does not name
3 reactions and 2 genes.

reaction | equation | compartment | EC | gene rule | PMID
rxn08657: Glycolate oxidase | 2-Demethylmenaquinone 8 + Glycolate → Glyoxalate + 2-Demethylmenaquinol 8 | cytoplasm | - | kb|g.236069.CDS.710 and kb|g.236069.CDS.711 and unknown gene | -
rxn08655: Glycolate oxidase | Ubiquinone-8 + Glycolate ⇌ Glyoxalate + Ubiquinol-8 | cytoplasm | - | kb|g.236069.CDS.710 and kb|g.236069.CDS.711 and unknown gene | -
rxn08656: Glycolate oxidase | Menaquinone 8 + Glycolate → Menaquinol 8 + Glyoxalate | cytoplasm | - | kb|g.236069.CDS.710 and kb|g.236069.CDS.711 and unknown gene | -